Unassigned in Aerococcus viridans ATCC 11563
Subsystem of AGORA 1.03 Aerococcus viridans ATCC 11563, a genome-scale metabolic model of Aerococcus viridans ATCC 11563. It holds 3 reactions and 3 genes.

1. Oxaloacetate Decarboxylase, EC 1.1.1.38, 1.1.1.40, 4.1.1.3
   H+ + Oxaloacetate => CO2 + pyruvate  (cytosol)
   Genes: g.2789.peg.394

2. D-Glyceraldehyde:NAD+ Oxidoreductase Ec:1.2.1.3
   D-Glyceraldehyde + H2O + NAD+ <=> D-glycerate + 2 H+ + NADH  (cytosol)
   Genes: g.2789.peg.1628

3. ATP:(R)-Glycerate 3-Phosphotransferase Ec:2.7.1.31
   ATP + D-glycerate => 3-Phospho-D-glycerate + ADP + H+  (cytosol)
   Genes: g.2789.peg.722